C_difficile_630 (cumbof/muODE): L-asparagine biosynthesis III (tRNA-dependent)
Organism: an organism or community that the file does not name
6 reactions and 2 genes.

reaction | equation | compartment | EC | gene rule | PMID
rxn00189_c0: L-Glutamine amidohydrolase | H2O + L-Glutamine → NH3 + L-Glutamate | cytosol | 3.5.1.38, 3.5.1.1 | NC_009089_1_1599 | -
rxn00342_c0: L-Asparagine amidohydrolase | H2O + L-Asparagine → NH3 + L-Aspartate | cytosol | 3.5.1.38, 3.5.1.1 | NC_009089_1_1599 | -
rxn00347_c0: L-Aspartate ammonia-lyase | L-Aspartate → NH3 + Fumarate | cytosol | 3.5.1.38, 3.5.1.1 | NC_009089_1_1599 | -
rxn06433_c0: L-Aspartate:tRNAAsn ligase (AMP-forming) | ATP + L-Aspartate + tRNA(Asn) → PPi + H+ + AMP + Asp-tRNA(Asn) | cytosol | 6.1.1.23, 6.1.1.12 | NC_009089_1_2835 | -
rxn06936_c0: L-Aspartate:tRNA(Asp) ligase (AMP-forming) | ATP + L-Aspartate + tRNA(Asp) ⇌ PPi + H+ + AMP + L-Aspartyl-tRNA(Asp) | cytosol | 6.1.1.23, 6.1.1.12 | NC_009089_1_2835 | -
rxn01153_c0: D-Glutamine amidohydrolase | H2O + D-Glutamine → NH3 + D-Glutamate | cytosol | 3.5.1.38, 3.5.1.1 | NC_009089_1_1599 | -